Organism: Saccharomyces cerevisiae S288C
Source: YMDB

Reactions of these enzymes among the pathway's metabolites:
1. PA(14:0/14:0) + hydron + Cytidine triphosphate => Pyrophosphate + CDP-DG(14:0/14:0); enzyme: Phosphatidate cytidylyltransferase (CDS1), Phosphatidate cytidylyltransferase, mitochondrial (TAM41)
2. CDP-DG(14:0/14:0) + Glycerol 3-phosphate => PGP(14:0/14:0) + hydron + Cytidine monophosphate; enzyme: CDP-diacylglycerol--glycerol-3-phosphate 3-phosphatidyltransferase (PGS1)
3. PGP(14:0/14:0) + water => phosphate + PG(14:0/14:0); enzyme: Phosphatidylglycerophosphatase GEP4, mitochondrial (GEP4)
4. PG(14:0/14:0) + CDP-DG(16:0/28:1(9Z)) => Cytidine monophosphate + Hydrogen Ion + CL(14:0/14:0/16:0/28:1(9Z)); enzyme: Cardiolipin synthase (CRD1)
5. CL(14:0/14:0/16:0/28:1(9Z)) => 1-MLCL(0:0/14:0/14:0/16:0); enzyme: Cld1p (N1P9W4)
6. 2-MLCL(14:0/14:0/16:0/0:0) => CL(14:0/14:0/16:0/28:1(9Z)); enzyme: Taz1p (N1NWI7)

Proteins:
Probable 1-acyl-sn-glycerol-3-phosphate acyltransferase (SLC1, YDL052C, P33333); Glycerol-3-phosphate O-acyltransferase 1 (GPT1, YBL011W, P32784); Glycerol-3-phosphate O-acyltransferase 2 (GPT2, YKR067W, P36148); Lysophospholipid acyltransferase (ALE1, YOR175C, Q08548); CDP-diacylglycerol--glycerol-3-phosphate 3-phosphatidyltransferase (PGS1, YCL004W, P25578); Phosphatidate cytidylyltransferase (CDS1, YBR029C, P38221); Cardiolipin synthase (CRD1, YDL142C, Q07560); Lipase 5 (TGL5, YOR081C, Q12043); Lipase 4 (TGL4, YKR089C, P36165); Phosphatidylglycerophosphatase GEP4, mitochondrial (GEP4, YHR100C, P38812); Taz1p (N1NWI7); Cld1p (N1P9W4); Mitochondrial distribution and morphology protein 35 (MDM35, YKL053C-A, O60200); Mitochondrial distribution and morphology protein 10 (MDM10, YAL010C, P18409); Maintenance of mitochondrial morphology protein 1 (MMM1, YLL006W, P41800); Mitochondrial distribution and morphology protein 34 (MDM34, YGL219C, P53083); Phosphatidate cytidylyltransferase, mitochondrial (TAM41, YGR046W, P53230); Protein UPS1, mitochondrial (UPS1, YLR193C, Q05776); Lysophosphatidic acid:oleoyl-CoA acyltransferase 1 (LOA1, YPR139C, Q06508); Mitochondrial distribution and morphology protein 12 (MDM12, YOL009C, Q92328)

Metabolites:
Coenzyme A; Glycerol 3-phosphate; Pyrophosphate; LPA(16:0/0:0); Cytidine triphosphate; Palmityl-CoA; Dihydroxyacetone phosphate; Cytidine monophosphate; NADPH; NADP; hexadec-2-enoyl-CoA; palmitoyl-CoA; hydron; water; phosphate; PA(16:0/16:1(9Z)); CL(14:0/14:0/16:0/28:1(9Z)); 1-MLCL(0:0/14:0/14:0/16:0); 2-MLCL(14:0/14:0/16:0/0:0); CDP-DG(14:0/14:0); CDP-DG(16:0/28:1(9Z)); PA(14:0/14:0); PG(14:0/14:0); Glycerone phosphate; PGP(14:0/14:0)

Pathway: Cardiolipin Biosynthesis CL(14:0/14:0/16:0/28:1(9Z)) (PW008173)